Lysine metabolism in Bacteroides sp HPS0048
Subsystem of AGORA2 Bacteroides sp HPS0048, a genome-scale metabolic model of Bacteroides sp HPS0048, version 2.01. It holds 5 reactions and 5 genes.

1. L,L-diaminopimelate aminotransferase (26DAPLLAT), EC 2.6.1.83
   LL-2,6-Diaminoheptanedioate + 2-Oxoglutarate <-> L-glutamate + Water + proton + 2,3,4,5-Tetrahydrodipicolinate  (cytosol)
   Genes: HMPREF1214_RS13905

2. diaminopimelate epimerase (DAPE), EC 5.1.1.7
   LL-2,6-Diaminoheptanedioate <-> meso-2,6-Diaminoheptanedioate  (cytosol)
   Genes: HMPREF1214_RS13900

3. diaminopimelate decarboxylase (DAPDC), EC 4.1.1.20
   meso-2,6-Diaminoheptanedioate + proton -> Carbon dioxide + L-lysine  (cytosol)
   Genes: HMPREF1214_RS17325

4. Lysine 2,3-aminomutase (EC 5.4.3.2) (LYSAM)
   L-lysine <-> (3S)-3,6-Diaminohexanoate  (cytosol)
   Genes: HMPREF1214_RS17075 or HMPREF1214_RS20565

5. L-2-Amino-6-oxopimelate conversion to 2,3,4,5-Tetrahydrodipicolinate (spontaneous) (L2A6ODs)
   L-2-Amino-6-oxopimelate -> Water + proton + 2,3,4,5-Tetrahydrodipicolinate  (cytosol)